A KEGG organism pathway
Organism: Azospirillum brasilense Sp 7 (Prokaryotes > Bacteria > Alphaproteobacteria > Azospirillum)
Projected from a reference pathway through KEGG orthologs, so not all of it need apply to this organism.

[Reactions]
* 5-Carboxy-2-pentenoyl-CoA => (3S)-3-Hydroxyadipyl-CoA. 5-Carboxy-2-pentenoyl-CoA + H2O <=> (3S)-3-Hydroxyadipyl-CoA (R06942, EC 4.2.1.17). Catalysed by enoyl-CoA hydratase: AMK58_00900.
* Cyclohexyl isocyanide => N-Cyclohexylformamide. N-Cyclohexylformamide <=> Cyclohexyl isocyanide + H2O (R05771, EC 4.2.1.103). Catalysed by cyclohexyl-isocyanide hydratase: AMK58_10415.

The pathway described above: Caprolactam degradation - Azospirillum brasilense Sp 7
KEGG pathway abf00930
Class: Metabolism > Xenobiotics biodegradation and metabolism
